Microbial metabolism in diverse environments - Falsihalocynthiibacter arcticus
KEGG pathway hat01120
Organism: Falsihalocynthiibacter arcticus (Prokaryotes > Bacteria > Alphaproteobacteria > Falsihalocynthiibacter)
Derived from the reference map by orthology, which does not show that the pathway is active here.
Only part of this genome's gene assignments is listed here.
Class: Pathway map

Pentose phosphate pathway, non-oxidative phase, fructose-6P => ribose-5P (module M00007, complete in this genome)
1. D-Fructose 6-phosphate + D-Glyceraldehyde 3-phosphate <=> D-Erythrose 4-phosphate + D-Xylulose 5-phosphate (R01067, EC 2.2.1.1). Catalysed by transketolase: RC74_15235.
2. D-Erythrose 4-phosphate + D-Fructose 6-phosphate <=> Sedoheptulose 7-phosphate + D-Glyceraldehyde 3-phosphate. Reaction R08575.
3. Sedoheptulose 7-phosphate + D-Glyceraldehyde 3-phosphate <=> D-Ribose 5-phosphate + D-Xylulose 5-phosphate (R01641, EC 2.2.1.1). Catalysed by transketolase: RC74_15235.
4. D-Xylulose 5-phosphate <=> D-Ribulose 5-phosphate. Reaction R01529.
5. D-Ribulose 5-phosphate <=> D-Ribose 5-phosphate. D-Ribose 5-phosphate <=> D-Ribulose 5-phosphate (R01056, EC 5.3.1.6). Catalysed by ribose 5-phosphate isomerase A: RC74_00350.

Phosphate acetyltransferase-acetate kinase pathway, acetyl-CoA => acetate (module M00579, complete in this genome)
1. Acetyl-CoA <=> Acetyl phosphate. Acetyl-CoA + Orthophosphate <=> CoA + Acetyl phosphate (R00230, EC 2.3.1.8). Catalysed by phosphate acetyltransferase: RC74_05650.
2. Acetyl phosphate <=> Acetate. ATP + Acetate <=> ADP + Acetyl phosphate (R00315, EC 2.7.2.1). Catalysed by acetate kinase: RC74_05655.

CAM (Crassulacean acid metabolism), light (module M00169, complete in this genome)
1. (S)-Malate <=> Pyruvate + CO2. (S)-Malate + NADP+ <=> Pyruvate + CO2 + NADPH + H+ (R00216, EC 1.1.1.40). Catalysed by malate dehydrogenase (oxaloacetate-decarboxylating)(NADP+): RC74_02175, RC74_05930.
2. Pyruvate <=> Phosphoenolpyruvate. ATP + Pyruvate + Orthophosphate <=> AMP + Phosphoenolpyruvate + Diphosphate (R00206, EC 2.7.9.1). Catalysed by pyruvate, orthophosphate dikinase: RC74_00225.

Reductive pentose phosphate cycle (Calvin cycle) (module M00165, partly present)
1. CO2 + D-Ribulose 1,5-bisphosphate <=> 3-Phospho-D-glycerate. Reaction R00024.
2. 3-Phospho-D-glycerate <=> 3-Phospho-D-glyceroyl phosphate. ATP + 3-Phospho-D-glycerate <=> ADP + 3-Phospho-D-glyceroyl phosphate (R01512, EC 2.7.2.3). Catalysed by phosphoglycerate kinase: pgk (RC74_15025).
3. 3-Phospho-D-glyceroyl phosphate <=> D-Glyceraldehyde 3-phosphate. D-Glyceraldehyde 3-phosphate + Orthophosphate + NAD+ <=> 3-Phospho-D-glyceroyl phosphate + NADH + H+ (R01061, EC 1.2.1.12). Catalysed by glyceraldehyde 3-phosphate dehydrogenase (phosphorylating): gapA (RC74_15225), gapA (RC74_15230).
4. D-Glyceraldehyde 3-phosphate <=> Glycerone phosphate. Reaction R01015.
5. D-Glyceraldehyde 3-phosphate + Glycerone phosphate <=> D-Fructose 1,6-bisphosphate. D-Fructose 1,6-bisphosphate <=> Glycerone phosphate + D-Glyceraldehyde 3-phosphate (R01068, EC 4.1.2.13). Catalysed by fructose-bisphosphate aldolase, class I: RC74_15020.
6. D-Fructose 1,6-bisphosphate <=> D-Fructose 6-phosphate. D-Fructose 1,6-bisphosphate + H2O <=> D-Fructose 6-phosphate + Orthophosphate (R00762, EC 3.1.3.11). Catalysed by fructose-1,6-bisphosphatase II / sedoheptulose-1,7-bisphosphatase: glpX (RC74_10500).
7. D-Fructose 6-phosphate + D-Glyceraldehyde 3-phosphate <=> D-Erythrose 4-phosphate + D-Xylulose 5-phosphate. Reaction R01067 (RC74_15235), as in step 1 of module M00007.
8. D-Erythrose 4-phosphate + Glycerone phosphate <=> Sedoheptulose 1,7-bisphosphate. Sedoheptulose 1,7-bisphosphate <=> Glycerone phosphate + D-Erythrose 4-phosphate (R01829, EC 4.1.2.13). Catalysed by fructose-bisphosphate aldolase, class I: RC74_15020.
9. From the product of step 7: D-Erythrose 4-phosphate + D-Fructose 6-phosphate <=> Sedoheptulose 7-phosphate + D-Glyceraldehyde 3-phosphate. Reaction R08575.
10. From the product of step 8: Sedoheptulose 1,7-bisphosphate <=> Sedoheptulose 7-phosphate. Sedoheptulose 1,7-bisphosphate + H2O <=> Sedoheptulose 7-phosphate + Orthophosphate (R01845, EC 3.1.3.11, 3.1.3.37). Catalysed by fructose-1,6-bisphosphatase II / sedoheptulose-1,7-bisphosphatase: glpX.
11. Sedoheptulose 7-phosphate + D-Glyceraldehyde 3-phosphate <=> D-Ribose 5-phosphate + D-Xylulose 5-phosphate. Reaction R01641 (RC74_15235), as in step 3 of module M00007.
12. D-Ribose 5-phosphate <=> D-Ribulose 5-phosphate. Reaction R01056 (RC74_00350), as in step 5 of module M00007.
13. From the product of step 11: D-Xylulose 5-phosphate <=> D-Ribulose 5-phosphate. Reaction R01529.
14. D-Ribulose 5-phosphate <=> D-Ribulose 1,5-bisphosphate. Reaction R01523.

Further reactions
Acetyl-CoA <=> Malonyl-CoA. ATP + Acetyl-CoA + HCO3- <=> ADP + Orthophosphate + Malonyl-CoA (R00742, EC 6.4.1.2). Catalysed by acetyl-CoA carboxylase, biotin carboxylase subunit: RC74_21235; acetyl-CoA carboxylase carboxyl transferase subunit alpha: RC74_08490; acetyl-CoA carboxylase carboxyl transferase subunit beta: RC74_04605; acetyl-CoA carboxylase biotin carboxyl carrier protein: RC74_21230.
Propanoyl-CoA <=> (S)-Methylmalonyl-CoA. ATP + Propanoyl-CoA + HCO3- <=> ADP + Orthophosphate + (S)-Methylmalonyl-CoA (R01859, EC 6.4.1.3). Catalysed by propionyl-CoA carboxylase beta subunit: RC74_00725.
Fumarate <=> (S)-Malate. (S)-Malate <=> Fumarate + H2O (R01082, EC 4.2.1.2). Catalysed by fumarate hydratase, class II: RC74_15920.
L-erythro-3-Methylmalyl-CoA <=> 2-Methylfumaryl-CoA. L-erythro-3-Methylmalyl-CoA <=> 2-Methylfumaryl-CoA + H2O (R05076, EC 4.2.1.148). Catalysed by 2-methylfumaryl-CoA hydratase: RC74_09380.
Acetoacetyl-CoA <=> Acetyl-CoA. 2 Acetyl-CoA <=> CoA + Acetoacetyl-CoA (R00238, EC 2.3.1.9). Catalysed by acetyl-CoA C-acetyltransferase: RC74_02115, RC74_05345, RC74_06590, RC74_08420, RC74_20720.
Catechol <=> 2-Hydroxymuconate semialdehyde. Catechol + Oxygen <=> 2-Hydroxymuconate semialdehyde (R00816, EC 1.13.11.2). Catalysed by catechol 2,3-dioxygenase: RC74_09500.
4-Methylcatechol <=> 2-Hydroxy-5-methyl-cis,cis-muconic semialdehyde. 4-Methylcatechol + Oxygen <=> 2-Hydroxy-5-methyl-cis,cis-muconic semialdehyde (R05295, EC 1.13.11.2). Catalysed by catechol 2,3-dioxygenase: RC74_09500.
Pyruvate <=> Oxaloacetate. ATP + Pyruvate + HCO3- <=> ADP + Orthophosphate + Oxaloacetate (R00344, EC 6.4.1.1). Catalysed by pyruvate carboxylase: RC74_20250.
Oxaloacetate <=> (S)-Malate. (S)-Malate + NAD+ <=> Oxaloacetate + NADH + H+ (R00342, EC 1.1.1.37). Catalysed by malate dehydrogenase: RC74_09350.
Succinate <=> Succinyl-CoA. ATP + Succinate + CoA <=> ADP + Orthophosphate + Succinyl-CoA (R00405, EC 6.2.1.5). Catalysed by succinyl-CoA synthetase beta subunit: sucC (RC74_09340).
2-Oxoglutarate <=> Isocitrate. Isocitrate + NADP+ <=> 2-Oxoglutarate + CO2 + NADPH + H+ (R00267, EC 1.1.1.42). Catalysed by isocitrate dehydrogenase: RC74_18120.
(2R)-Ethylmalonyl-CoA <=> (2S)-Methylsuccinyl-CoA (R09292, EC 5.4.99.63). Catalysed by ethylmalonyl-CoA mutase: RC74_09415.
Oxaloacetate + Acetyl-CoA <=> Citrate. Citrate + CoA <=> Acetyl-CoA + H2O + Oxaloacetate (R00351, EC 2.3.3.1). Catalysed by citrate synthase: gltA (RC74_15330).
Isocitrate <=> Oxalosuccinate. Isocitrate + NADP+ <=> Oxalosuccinate + NADPH + H+ (R01899, EC 1.1.1.42). Catalysed by isocitrate dehydrogenase: RC74_18120.
Oxalosuccinate <=> 2-Oxoglutarate. Oxalosuccinate <=> 2-Oxoglutarate + CO2 (R00268, EC 1.1.1.42). Catalysed by isocitrate dehydrogenase: RC74_18120.
2-Oxoglutarate <=> L-Glutamate. L-Glutamate + NADP+ + H2O <=> 2-Oxoglutarate + Ammonia + NADPH + H+ (R00248, EC 1.4.1.13). Catalysed by glutamate synthase (NADPH) large chain: RC74_07160.
5-Oxopentanoate <=> Glutarate. 5-Oxopentanoate + NAD+ + H2O <=> Glutarate + NADH + H+ (R02401, EC 1.2.1.20). Catalysed by succinate-semialdehyde dehydrogenase / glutarate-semialdehyde dehydrogenase: gabD (RC74_13635).
Glycine <=> L-Serine. 5,10-Methylenetetrahydrofolate + Glycine + H2O <=> Tetrahydrofolate + L-Serine (R00945, EC 2.1.2.1). Catalysed by glycine hydroxymethyltransferase: glyA (RC74_02190).
L-Serine <=> Hydroxypyruvate. L-Serine + Glyoxylate <=> Hydroxypyruvate + Glycine (R00588, EC 2.6.1.45). Catalysed by alanine-glyoxylate transaminase / serine-glyoxylate transaminase / serine-pyruvate transaminase: RC74_10205.
Hydroxypyruvate <=> D-Glycerate. D-Glycerate + NAD+ <=> Hydroxypyruvate + NADH + H+ (R01388, EC 1.1.1.81). Catalysed by glyoxylate/hydroxypyruvate reductase: RC74_01605.
2-Phospho-D-glycerate <=> Phosphoenolpyruvate. 2-Phospho-D-glycerate <=> Phosphoenolpyruvate + H2O (R00658, EC 4.2.1.11). Catalysed by enolase 1/2/3: eno (RC74_15070).
trans-Cinnamate <=> cis-3-(3-Carboxyethenyl)-3,5-cyclohexadiene-1,2-diol. trans-Cinnamate + Oxygen + NADH + H+ <=> cis-3-(3-Carboxyethenyl)-3,5-cyclohexadiene-1,2-diol + NAD+ (R06783, EC 1.14.12.19). Catalysed by 3-phenylpropionate/trans-cinnamate dioxygenase ferredoxin reductase component: RC74_04535.
Acetate <=> Acetyl-CoA. ATP + Acetate + CoA <=> AMP + Diphosphate + Acetyl-CoA (R00235, EC 6.2.1.1). Catalysed by acetyl-CoA synthetase: RC74_19975, RC74_21175.
Formate + Tetrahydrofolate <=> 10-Formyltetrahydrofolate. Tetrahydrofolate + Formate + ATP <=> ADP + Orthophosphate + 10-Formyltetrahydrofolate (R00943, EC 6.3.4.3). Catalysed by formate--tetrahydrofolate ligase: RC74_02610.
(2R)-3-Sulfolactate <=> 3-Sulfopyruvate. (2R)-3-Sulfolactate + NAD+ <=> 3-Sulfopyruvate + NADH + H+ (R07136, EC 1.1.1.37). Catalysed by malate dehydrogenase: RC74_09350.
L-Aspartate <=> 4-Phospho-L-aspartate. ATP + L-Aspartate <=> ADP + 4-Phospho-L-aspartate (R00480, EC 2.7.2.4). Catalysed by aspartate kinase: RC74_02370.
Trimethylamine <=> 2-(Methylthio)ethanesulfonate. Trimethylamine + Coenzyme M <=> 2-(Methylthio)ethanesulfonate + Dimethylamine (R09124, EC 2.1.1.250). Catalysed by trimethylamine---corrinoid protein Co-methyltransferase: RC74_16900.
D-Galacturonate <=> D-Tagaturonate (R01983, EC 5.3.1.12). Catalysed by glucuronate isomerase: RC74_20295.
D-Altronate <=> 2-Dehydro-3-deoxy-D-gluconate. D-Altronate <=> 2-Dehydro-3-deoxy-D-gluconate + H2O (R01540, EC 4.2.1.7). Catalysed by altronate dehydratase large subunit: RC74_14140.
Oxaloacetate <=> Phosphoenolpyruvate. ATP + Oxaloacetate <=> ADP + Phosphoenolpyruvate + CO2 (R00341, EC 4.1.1.49). Catalysed by phosphoenolpyruvate carboxykinase (ATP): RC74_04465.
3-(Methylthio)propanoyl-CoA <=> 3-(Methylthio)acryloyl-CoA. 3-(Methylthio)propanoyl-CoA + Acceptor <=> 3-(Methylthio)acryloyl-CoA + Reduced acceptor (R11130, EC 1.3.99.41). Catalysed by 3-(methylsulfanyl)propanoyl-CoA dehydrogenase: RC74_08055.
Nitrite <=> Nitrate. Nitrite + Acceptor + H2O <=> Nitrate + Reduced acceptor (R00798, EC 1.7.99.-). Catalysed by assimilatory nitrate reductase catalytic subunit: RC74_01510.
Acetaldehyde <=> Acetate. Acetaldehyde + NAD+ + H2O <=> Acetate + NADH + H+ (R00710, EC 1.2.1.3). Catalysed by aldehyde dehydrogenase (NAD+): RC74_03325, RC74_09040.
Glycolate <=> Glyoxylate. Glycolate + NADP+ <=> Glyoxylate + NADPH + H+ (R00465, EC 1.1.1.79). Catalysed by glyoxylate/hydroxypyruvate reductase: RC74_01605.
Glycolate <=> Glyoxylate. Glycolate + Oxygen <=> Glyoxylate + Hydrogen peroxide (R00475, EC 1.1.3.15). Catalysed by glycolate dehydrogenase FAD-binding subunit: RC74_08970; glycolate dehydrogenase iron-sulfur subunit: RC74_08975.
Glycolate <=> Glyoxylate. Glycolate + Acceptor <=> Glyoxylate + Reduced acceptor (R00476, EC 1.1.99.14). Catalysed by glycolate dehydrogenase FAD-binding subunit: RC74_08970; glycolate dehydrogenase iron-sulfur subunit: RC74_08975.
(S)-Malate <=> Glyoxylate. (S)-Malate + CoA <=> Acetyl-CoA + H2O + Glyoxylate (R00472, EC 2.3.3.9). Catalysed by malate synthase: RC74_20065.
Pyruvate <=> Phosphoenolpyruvate. ATP + Pyruvate <=> ADP + Phosphoenolpyruvate (R00200, EC 2.7.1.40). Catalysed by pyruvate kinase: RC74_08520.
Pyruvate <=> Acetyl-CoA. Pyruvate + CoA + NAD+ <=> Acetyl-CoA + CO2 + NADH + H+ (R00209, EC 1.2.1.104). Catalysed by pyruvate dehydrogenase E1 component subunit alpha: RC74_15010; pyruvate dehydrogenase E1 component subunit beta: RC74_15005; pyruvate dehydrogenase E1 component: RC74_13610; dihydrolipoyl dehydrogenase: RC74_09310, RC74_15180; pyruvate dehydrogenase E2 component (dihydrolipoyllysine-residue acetyltransferase): RC74_15000.
Succinate semialdehyde <=> Succinate. Succinate semialdehyde + NAD+ + H2O <=> Succinate + NADH + H+ (R00713, EC 1.2.1.16). Catalysed by succinate-semialdehyde dehydrogenase / glutarate-semialdehyde dehydrogenase: gabD.
Succinate semialdehyde <=> Succinate. Succinate semialdehyde + NADP+ + H2O <=> Succinate + NADPH + H+ (R00714, EC 1.2.1.16, 1.2.1.79). Catalysed by succinate-semialdehyde dehydrogenase / glutarate-semialdehyde dehydrogenase: gabD.
L-Glutamate <=> L-Glutamine. 2 L-Glutamate + NADP+ <=> L-Glutamine + 2-Oxoglutarate + NADPH + H+ (R00114, EC 1.4.1.13). Catalysed by glutamate synthase (NADPH) large chain: RC74_07160.
2-Oxoglutarate <=> Succinyl-CoA. 2-Oxoglutarate + CoA + NAD+ <=> Succinyl-CoA + CO2 + NADH + H+ (R08549, EC 1.2.1.105). Catalysed by 2-oxoglutarate dehydrogenase E1 component: sucA (RC74_09325); dihydrolipoyl dehydrogenase: RC74_09310, RC74_15180.
4-Aminobutanoate <=> Succinate semialdehyde. 4-Aminobutanoate + 2-Oxoglutarate <=> Succinate semialdehyde + L-Glutamate (R01648, EC 2.6.1.19). Catalysed by 4-aminobutyrate aminotransferase: RC74_13640.
Glycerone phosphate <=> Methylglyoxal. Glycerone phosphate <=> Methylglyoxal + Orthophosphate (R01016, EC 4.2.3.3). Catalysed by methylglyoxal synthase: RC74_09245.
L-Serine <=> O-Acetyl-L-serine. L-Serine + Acetyl-CoA <=> O-Acetyl-L-serine + CoA (R00586, EC 2.3.1.30). Catalysed by serine O-acetyltransferase: RC74_14995.
Hydrogen sulfide + O-Acetyl-L-serine <=> Acetate + L-Cysteine. O-Acetyl-L-serine + Hydrogen sulfide <=> L-Cysteine + Acetate (R00897, EC 2.5.1.47). Catalysed by cysteine synthase: RC74_16000.
L-Serine <=> 5,10-Methylenetetrahydromethanopterin. L-Serine + 5,6,7,8-Tetrahydromethanopterin <=> 5,10-Methylenetetrahydromethanopterin + Glycine + H2O (R09099, EC 2.1.2.1). Catalysed by glycine hydroxymethyltransferase: glyA.
2-Phospho-D-glycerate <=> 3-Phospho-D-glycerate (R01518, EC 5.4.2.12). Catalysed by 2,3-bisphosphoglycerate-independent phosphoglycerate mutase: RC74_07860.
4-Hydroxybenzoate <=> Phenol. 4-Hydroxybenzoate <=> Phenol + CO2 (R01238, EC 4.1.1.61). Catalysed by flavin prenyltransferase: RC74_07835.
2,3-Dihydroxytoluene <=> 2-Hydroxy-6-keto-2,4-heptadienoate. 2,3-Dihydroxytoluene + Oxygen <=> 2-Hydroxy-6-keto-2,4-heptadienoate (R04089, EC 1.13.11.2). Catalysed by catechol 2,3-dioxygenase: RC74_09500.
S-(Hydroxymethyl)glutathione <=> S-Formylglutathione. S-(Hydroxymethyl)glutathione + NAD+ <=> S-Formylglutathione + NADH + H+ (R06983, EC 1.1.1.284). Catalysed by S-(hydroxymethyl)glutathione dehydrogenase / alcohol dehydrogenase: RC74_04655, RC74_19115.
L-Aspartate 4-semialdehyde <=> (2S,4S)-4-Hydroxy-2,3,4,5-tetrahydrodipicolinate. L-Aspartate 4-semialdehyde + Pyruvate <=> (2S,4S)-4-Hydroxy-2,3,4,5-tetrahydrodipicolinate + H2O (R10147, EC 4.3.3.7). Catalysed by 4-hydroxy-tetrahydrodipicolinate synthase: RC74_08360.
Xanthine <=> Urate. Xanthine + NAD+ + H2O <=> Urate + NADH + H+ (R02103, EC 1.17.1.4). Catalysed by xanthine dehydrogenase large subunit: RC74_01355.
Urea <=> HCO3- + Ammonia. Urea + 2 H2O <=> HCO3- + 2 Ammonia (R13420, EC 3.5.1.5). Catalysed by urease subunit alpha: ureC (RC74_19645); urease subunit beta: ureB (RC74_19650); urease subunit gamma: ureA (RC74_19655).
Ammonia <=> L-Glutamine. ATP + L-Glutamate + Ammonia <=> ADP + Orthophosphate + L-Glutamine (R00253, EC 6.3.1.2). Catalysed by glutamine synthetase: RC74_03915, RC74_13680.
Allantoate <=> (S)-Ureidoglycine. Allantoate + H2O <=> (S)-Ureidoglycine + Ammonia + CO2 (R02423, EC 3.5.3.9). Catalysed by allantoate deiminase: RC74_12495.
3'-Phosphoadenylyl sulfate <=> Adenylyl sulfate. 3'-Phosphoadenylyl sulfate + H2O <=> Adenylyl sulfate + Orthophosphate (R00508, EC 3.1.3.7). Catalysed by 3'(2'), 5'-bisphosphate nucleotidase: RC74_06130.
O-Succinyl-L-homoserine + Hydrogen sulfide <=> L-Homocysteine + Succinate (R01288, EC 2.5.1.48). Catalysed by cystathionine gamma-synthase: RC74_16630.
Thiosulfate <=> Sulfite. Thiosulfate + Cyanide ion <=> Sulfite + Thiocyanate (R01931, EC 2.8.1.1). Catalysed by thiosulfate/3-mercaptopyruvate sulfurtransferase: sseA (RC74_08350).
Parapyruvate <=> Pyruvate. Parapyruvate <=> 2 Pyruvate (R00008, EC 4.1.3.17). Catalysed by 4-hydroxy-4-methyl-2-oxoglutarate aldolase: RC74_12835.
Carbamoyl phosphate <=> Ammonia + CO2. ATP + Ammonia + HCO3- <=> ADP + Carbamoyl phosphate + H2O (R00150, EC 2.7.2.2). Catalysed by carbamate kinase: RC74_11200.
D-Glucose 1-phosphate <=> UDP-glucose. UTP + D-Glucose 1-phosphate <=> Diphosphate + UDP-glucose (R00289, EC 2.7.7.9). Catalysed by UTP--glucose-1-phosphate uridylyltransferase: RC74_06140.
4-Carboxy-4-hydroxy-2-oxoadipate <=> Pyruvate + Oxaloacetate. 4-Carboxy-4-hydroxy-2-oxoadipate <=> Oxaloacetate + Pyruvate (R00350, EC 4.1.3.17). Catalysed by 4-hydroxy-4-methyl-2-oxoglutarate aldolase: RC74_12835.
Ethanol <=> Acetaldehyde. Ethanol + NAD+ <=> Acetaldehyde + NADH + H+ (R00754, EC 1.1.1.1). Catalysed by S-(hydroxymethyl)glutathione dehydrogenase / alcohol dehydrogenase: RC74_04655, RC74_19115.
D-Fructose 1-phosphate <=> Glycerone phosphate. D-Fructose 1-phosphate <=> Glycerone phosphate + D-Glyceraldehyde (R02568, EC 4.1.2.13). Catalysed by fructose-bisphosphate aldolase, class I: RC74_15020.
beta-D-Glucose <=> D-Glucono-1,5-lactone. beta-D-Glucose + NAD+ <=> D-Glucono-1,5-lactone + NADH + H+ (R01520, EC 1.1.1.47). Catalysed by glucose 1-dehydrogenase: RC74_06480.
beta-D-Glucose <=> D-Glucono-1,5-lactone. beta-D-Glucose + NADP+ <=> D-Glucono-1,5-lactone + NADPH + H+ (R01521, EC 1.1.1.47). Catalysed by glucose 1-dehydrogenase: RC74_06480.
beta-D-Glucose <=> beta-D-Glucose 6-phosphate. ATP + beta-D-Glucose <=> ADP + beta-D-Glucose 6-phosphate (R01600, EC 2.7.1.2). Catalysed by glucokinase: RC74_18200.
alpha-D-Glucose <=> alpha-D-Glucose 6-phosphate. ATP + alpha-D-Glucose <=> ADP + alpha-D-Glucose 6-phosphate (R01786, EC 2.7.1.2). Catalysed by glucokinase: RC74_18200.
D-Glucuronate <=> D-Fructuronate (R01482, EC 5.3.1.12). Catalysed by glucuronate isomerase: RC74_20295.
O-Phospho-L-homoserine <=> L-Threonine. O-Phospho-L-homoserine + H2O <=> L-Threonine + Orthophosphate (R01466, EC 4.2.3.1). Catalysed by threonine synthase: RC74_12855.
L-Homoserine <=> L-Aspartate 4-semialdehyde. L-Homoserine + NAD+ <=> L-Aspartate 4-semialdehyde + NADH + H+ (R01773, EC 1.1.1.3). Catalysed by homoserine dehydrogenase: RC74_10505.
L-Homoserine <=> L-Aspartate 4-semialdehyde. L-Homoserine + NADP+ <=> L-Aspartate 4-semialdehyde + NADPH + H+ (R01775, EC 1.1.1.3). Catalysed by homoserine dehydrogenase: RC74_10505.
L-Rhamnose <=> L-Rhamnulose (R02437, EC 5.3.1.14). Catalysed by L-rhamnose isomerase / sugar isomerase: RC74_01750.
3-Hydroxy-3-(4-methylpent-3-en-1-yl)glutaryl-CoA <=> 7-Methyl-3-oxo-6-octenoyl-CoA. 3-Hydroxy-3-(4-methylpent-3-en-1-yl)glutaryl-CoA <=> 7-Methyl-3-oxo-6-octenoyl-CoA + Acetate (R08090, EC 4.1.3.4). Catalysed by hydroxymethylglutaryl-CoA lyase: RC74_19920.
O-Phospho-L-serine <=> 3-Phosphonooxypyruvate. O-Phospho-L-serine + 2-Oxoglutarate <=> 3-Phosphonooxypyruvate + L-Glutamate (R04173, EC 2.6.1.52). Catalysed by phosphoserine aminotransferase: RC74_06605.
Protoanemonin <=> cis-Acetylacrylate. Protoanemonin + H2O <=> cis-Acetylacrylate (R05510, EC 3.1.1.45). Catalysed by carboxymethylenebutenolidase: RC74_14030.
N-Succinyl-LL-2,6-diaminoheptanedioate <=> N-Succinyl-2-L-amino-6-oxoheptanedioate. N-Succinyl-LL-2,6-diaminoheptanedioate + 2-Oxoglutarate <=> N-Succinyl-2-L-amino-6-oxoheptanedioate + L-Glutamate (R04475, EC 2.6.1.17). Catalysed by acetylornithine/N-succinyldiaminopimelate aminotransferase: RC74_02285.
cis-4-Carboxymethylenebut-2-en-4-olide <=> 2-Maleylacetate. cis-4-Carboxymethylenebut-2-en-4-olide + H2O <=> 2-Maleylacetate (R03893, EC 3.1.1.45). Catalysed by carboxymethylenebutenolidase: RC74_14030.
3-Sulfocatechol <=> 2-Hydroxymuconate. 3-Sulfocatechol + Oxygen + H2O <=> 2-Hydroxymuconate + Sulfite (R07795, EC 1.13.11.2). Catalysed by catechol 2,3-dioxygenase: RC74_09500.
Chloroacetaldehyde <=> Chloroacetic acid. Chloroacetaldehyde + NAD+ + H2O <=> Chloroacetic acid + NADH + H+ (R05286, EC 1.2.1.3). Catalysed by aldehyde dehydrogenase (NAD+): RC74_03325, RC74_09040.
trans-3-Chloro-2-propene-1-ol <=> trans-3-Chloroallyl aldehyde. trans-3-Chloro-2-propene-1-ol + NAD+ <=> trans-3-Chloroallyl aldehyde + NADH + H+ (R05233, EC 1.1.1.1). Catalysed by S-(hydroxymethyl)glutathione dehydrogenase / alcohol dehydrogenase: RC74_04655, RC74_19115.
trans-3-Chloroallyl aldehyde <=> trans-3-Chloroacrylic acid. trans-3-Chloroallyl aldehyde + H2O <=> trans-3-Chloroacrylic acid + 2 H+ (R05237, EC 1.2.1.3). Catalysed by aldehyde dehydrogenase (NAD+): RC74_03325, RC74_09040.
cis-3-Chloro-2-propene-1-ol <=> cis-3-Chloroallyl aldehyde. cis-3-Chloro-2-propene-1-ol + NAD+ <=> cis-3-Chloroallyl aldehyde + NADH + H+ (R05234, EC 1.1.1.1). Catalysed by S-(hydroxymethyl)glutathione dehydrogenase / alcohol dehydrogenase: RC74_04655, RC74_19115.
cis-3-Chloroallyl aldehyde <=> cis-3-Chloroacrylic acid. cis-3-Chloroallyl aldehyde + H2O <=> cis-3-Chloroacrylic acid + 2 H+ (R05238, EC 1.2.1.3). Catalysed by aldehyde dehydrogenase (NAD+): RC74_03325, RC74_09040.
3-Vinylcatechol <=> 2-Hydroxy-6-oxoocta-2,4,7-trienoate. 3-Vinylcatechol + Oxygen <=> 2-Hydroxy-6-oxoocta-2,4,7-trienoate (R05404, EC 1.13.11.2). Catalysed by catechol 2,3-dioxygenase: RC74_09500.
Phenylpropanoate <=> cis-3-(Carboxy-ethyl)-3,5-cyclo-hexadiene-1,2-diol. Phenylpropanoate + Oxygen + NADH + H+ <=> cis-3-(Carboxy-ethyl)-3,5-cyclo-hexadiene-1,2-diol + NAD+ (R06782, EC 1.14.12.19). Catalysed by 3-phenylpropionate/trans-cinnamate dioxygenase ferredoxin reductase component: RC74_04535.
4-Chlorocatechol <=> 5-Chloro-2-hydroxymuconic semialdehyde. 4-Chlorocatechol + Oxygen <=> 5-Chloro-2-hydroxymuconic semialdehyde (R05406, EC 1.13.11.2). Catalysed by catechol 2,3-dioxygenase: RC74_09500.
Lactoyl-CoA <=> (S)-Lactate. Lactoyl-CoA + Acetate <=> (S)-Lactate + Acetyl-CoA (R05508, EC 2.8.3.1). Catalysed by propionate CoA-transferase: RC74_13780.
cis-2-Chloro-4-carboxymethylenebut-2-en-1,4-olide <=> 2-Chloromaleylacetate. cis-2-Chloro-4-carboxymethylenebut-2-en-1,4-olide + H2O <=> 2-Chloromaleylacetate (R05511, EC 3.1.1.45). Catalysed by carboxymethylenebutenolidase: RC74_14030.
trans-4-Carboxymethylenebut-2-en-4-olide <=> 2-Maleylacetate. trans-4-Carboxymethylenebut-2-en-4-olide + H2O <=> 2-Maleylacetate (R06838, EC 3.1.1.45). Catalysed by carboxymethylenebutenolidase: RC74_14030.
2,5-Dichloro-carboxymethylenebut-2-en-4-olide <=> 2,5-Dichloro-4-oxohex-2-enedioate. 2,5-Dichloro-carboxymethylenebut-2-en-4-olide + H2O <=> 2,5-Dichloro-4-oxohex-2-enedioate (R06835, EC 3.1.1.45). Catalysed by carboxymethylenebutenolidase: RC74_14030.
1-Hydroxymethylnaphthalene <=> 1-Naphthaldehyde. 1-Hydroxymethylnaphthalene + NAD+ <=> 1-Naphthaldehyde + NADH + H+ (R06917, EC 1.1.1.1). Catalysed by S-(hydroxymethyl)glutathione dehydrogenase / alcohol dehydrogenase: RC74_04655, RC74_19115.
(2-Naphthyl)methanol <=> 2-Naphthaldehyde. (2-Naphthyl)methanol + NAD+ <=> 2-Naphthaldehyde + NADH + H+ (R06927, EC 1.1.1.1). Catalysed by S-(hydroxymethyl)glutathione dehydrogenase / alcohol dehydrogenase: RC74_04655, RC74_19115.
5-Fluoromuconolactone <=> 2-Maleylacetate. 5-Fluoromuconolactone + H2O <=> 2-Maleylacetate + Hydrofluoric acid (R08120, EC 3.1.1.45). Catalysed by carboxymethylenebutenolidase: RC74_14030.
4-Fluoromuconolactone <=> 2-Maleylacetate. 4-Fluoromuconolactone + H2O <=> 2-Maleylacetate + Hydrofluoric acid (R08121, EC 3.1.1.45). Catalysed by carboxymethylenebutenolidase: RC74_14030.
L-Fucono-1,5-lactone <=> L-Fuconate. L-Fucono-1,5-lactone + H2O <=> L-Fuconate (R10689, EC 3.1.1.120). Catalysed by L-fucono-1,5-lactonase: RC74_11725.
2,3,5-Trichlorodienelactone <=> 2,3,5-Trichloromaleylacetate. 2,3,5-Trichlorodienelactone + H2O <=> 2,3,5-Trichloromaleylacetate (R09136, EC 3.1.1.45). Catalysed by carboxymethylenebutenolidase: RC74_14030.
3-Chloro-2-methyldienelactone <=> 3-Chloro-2-methylmaleylacetate. 3-Chloro-2-methyldienelactone + H2O <=> 3-Chloro-2-methylmaleylacetate (R09220, EC 3.1.1.45). Catalysed by carboxymethylenebutenolidase: RC74_14030.
2-Chloro-5-methyl-cis-dienelactone <=> 2-Chloro-5-methylmaleylacetate. 2-Chloro-5-methyl-cis-dienelactone + H2O <=> 2-Chloro-5-methylmaleylacetate (R09222, EC 3.1.1.45). Catalysed by carboxymethylenebutenolidase: RC74_14030.

Modules complete in this genome
Pentose phosphate pathway, non-oxidative phase, fructose-6P => ribose-5P (M00007)
Phosphate acetyltransferase-acetate kinase pathway, acetyl-CoA => acetate (M00579)
CAM (Crassulacean acid metabolism), light (M00169)

Related pathways
Glycolysis / Gluconeogenesis; Citrate cycle (TCA cycle); Pentose phosphate pathway; Fructose and mannose metabolism; Ascorbate and aldarate metabolism; Purine metabolism; Glycine, serine and threonine metabolism; Lysine biosynthesis; Lysine degradation; Tyrosine metabolism; Phenylalanine metabolism; Chlorocyclohexane and chlorobenzene degradation; Benzoate degradation; Fluorobenzoate degradation; Furfural degradation; Phosphonate and phosphinate metabolism; Inositol phosphate metabolism; Pyruvate metabolism; Xylene degradation; Toluene degradation; Chloroalkane and chloroalkene degradation; Naphthalene degradation; Aminobenzoate degradation; Glyoxylate and dicarboxylate metabolism; Styrene degradation; Methane metabolism; Vitamin B6 metabolism; Nicotinate and nicotinamide metabolism; Pinene, camphor and geraniol degradation; Nitrogen metabolism; Sulfur metabolism; Caprolactam degradation
